aa_id (SysBioChalmers/nomenclature-toolbox): Transport
Organism: an organism or community that the file does not name
100 reactions and 92 genes.
The model file names no subsystems; reactions are grouped by the subsystem or pathway that their identifiers have in BiGG, VMH, KEGG or MetaCyc, so a group may be only a fragment of its pathway.

1. Dipeptide transport via ABC system (met-ala), EC 3.A.1.5.-
   ATP [cytosol] + H2O [cytosol] + met-L-ala-L [extracellular space] => H+ [cytosol] + ADP [cytosol] + met-L-ala-L [cytosol] + Phosphate [cytosol]
   Genes: ((kb|g.84.peg.684 or kb|g.84.peg.2179)) or ((kb|g.84.peg.2136 or kb|g.84.peg.457 or kb|g.84.peg.2151 or kb|g.84.peg.126 or kb|g.84.peg.2143 or kb|g.84.peg.2103 or kb|g.84.peg.142 or kb|g.84.peg.334 or kb|g.84.peg.255)) or ((kb|g.84.peg.2243 or kb|g.84.peg.602)) or ((kb|g.84.peg.2083 or kb|g.84.peg.855))

2. L-Valine-ABC transport, EC 3.6.3.22
   ATP [cytosol] + H2O [cytosol] + L-Valine [extracellular space] => H+ [cytosol] + ADP [cytosol] + Phosphate [cytosol] + L-Valine [cytosol]
   Genes: ((kb|g.84.peg.27 or kb|g.84.peg.1466)) or ((kb|g.84.peg.860)) or ((kb|g.84.peg.984)) or ((kb|g.84.peg.151)) or ((kb|g.84.peg.995))

3. L-valine transport in via proton symport
   L-Valine [extracellular space] + H+ [extracellular space] <=> H+ [cytosol] + L-Valine [cytosol]
   Genes: kb|g.84.peg.830

4. Dipeptide transport via ABC system (ala-leu), EC 3.6.3.23, 3.A.1.5.-
   ATP [cytosol] + H2O [cytosol] + Ala-Leu [extracellular space] => H+ [cytosol] + ADP [cytosol] + Phosphate [cytosol] + Ala-Leu [cytosol]
   Genes: ((kb|g.84.peg.684 or kb|g.84.peg.2179)) or ((kb|g.84.peg.2136 or kb|g.84.peg.457 or kb|g.84.peg.2151 or kb|g.84.peg.126 or kb|g.84.peg.2143 or kb|g.84.peg.2103 or kb|g.84.peg.142 or kb|g.84.peg.334 or kb|g.84.peg.255)) or ((kb|g.84.peg.2243 or kb|g.84.peg.602)) or ((kb|g.84.peg.2083 or kb|g.84.peg.855))

5. Gly-Cys ABC transporters, EC 3.A.1.5.-
   ATP [cytosol] + H2O [cytosol] + Gly-Cys [extracellular space] => ADP [cytosol] + Phosphate [cytosol] + Gly-Cys [cytosol]
   Genes: ((kb|g.84.peg.684 or kb|g.84.peg.2179)) or ((kb|g.84.peg.2136 or kb|g.84.peg.457 or kb|g.84.peg.2151 or kb|g.84.peg.126 or kb|g.84.peg.2143 or kb|g.84.peg.2103 or kb|g.84.peg.142 or kb|g.84.peg.334 or kb|g.84.peg.255)) or ((kb|g.84.peg.2243 or kb|g.84.peg.602)) or ((kb|g.84.peg.2083 or kb|g.84.peg.855))

6. L-methionine R-oxide transport via ABC system
   ATP [cytosol] + H2O [cytosol] + L-methionine R-oxide [extracellular space] => H+ [cytosol] + ADP [cytosol] + Phosphate [cytosol] + L-methionine R-oxide [cytosol]
   Genes: (kb|g.84.peg.2119 or kb|g.84.peg.526) and (kb|g.84.peg.111 or kb|g.84.peg.2178)

7. cellobiose transport via PEP:Pyr PTS
   Phosphoenolpyruvate [cytosol] + CELB [extracellular space] <=> Pyruvate [cytosol] + cellobiose 6-phoshate [cytosol]
   Genes: ((kb|g.84.peg.82 or kb|g.84.peg.48)) or ((kb|g.84.peg.731 or kb|g.84.peg.2069 or kb|g.84.peg.1325 or kb|g.84.peg.2108) and (kb|g.84.peg.494 or kb|g.84.peg.230))

8. Galactitol transport via PEP:Pyr PTS
   Phosphoenolpyruvate [cytosol] + Dulcose [extracellular space] <=> Pyruvate [cytosol] + Galactitol 1-phosphate [cytosol]
   Genes: (kb|g.84.peg.924) and (kb|g.84.peg.548)

9. Lactose transport via PEP:Pyr PTS
   Phosphoenolpyruvate [cytosol] + LACT [extracellular space] <=> Pyruvate [cytosol] + Lactose-6-phosphate [cytosol]
   Genes: ((kb|g.84.peg.2074)) or ((kb|g.84.peg.2074)) or ((kb|g.84.peg.2104))

10. Glucose-phosphotransferase (PTS) system
   Phosphoenolpyruvate [cytosol] + D-Glucose [extracellular space] <=> Pyruvate [cytosol] + D-glucose-6-phosphate [cytosol]
   Genes: ((kb|g.84.peg.924) and (kb|g.84.peg.548)) or ((kb|g.84.peg.1213) and (kb|g.84.peg.1213))

11. D-fructose transport via PEP:Pyr PTS
   Phosphoenolpyruvate [cytosol] + D-Fructose [extracellular space] <=> Pyruvate [cytosol] + D-fructose-1-phosphate [cytosol]
   Genes: (kb|g.84.peg.924) and (kb|g.84.peg.548) and (kb|g.84.peg.69)

12. salicin transport via PEP:Pyr PTS
   Phosphoenolpyruvate [cytosol] + Salicin [extracellular space] <=> Pyruvate [cytosol] + Salicin-6P [cytosol]
   Genes: (kb|g.84.peg.924) and (kb|g.84.peg.548) and (kb|g.84.peg.1005)

13. mannitol transport via PEP:Pyr PTS
   Phosphoenolpyruvate [cytosol] + D-Mannitol [extracellular space] <=> Pyruvate [cytosol] + D-mannitol-1-phosphate [cytosol]
   Genes: (kb|g.84.peg.924) and (kb|g.84.peg.548)

14. D-sorbitol transport via PEP:Pyr PTS
   Phosphoenolpyruvate [cytosol] + Sorbitol [extracellular space] <=> Pyruvate [cytosol] + Sorbitol 6-phosphate [cytosol]
   Genes: (kb|g.84.peg.924) and (kb|g.84.peg.548)

15. D-glucosamine transport via PEP:Pyr PTS
   Phosphoenolpyruvate [cytosol] + GLUM [extracellular space] <=> Pyruvate [cytosol] + D-Glucosamine phosphate [cytosol]
   Genes: (kb|g.84.peg.924) and (kb|g.84.peg.548)

16. N-Acetyl-D-glucosamine transport via PEP:Pyr PTS
   Phosphoenolpyruvate [cytosol] + N-Acetyl-D-glucosamine [extracellular space] <=> Pyruvate [cytosol] + N-Acetyl-D-glucosamine 6-phosphate [cytosol]
   Genes: (kb|g.84.peg.924) and (kb|g.84.peg.548)

17. trehalose transport via PEP:Pyr PTS
   Phosphoenolpyruvate [cytosol] + TRHL [extracellular space] <=> Pyruvate [cytosol] + Trehalose 6-phosphate [cytosol]
   Genes: (kb|g.84.peg.924) and (kb|g.84.peg.548)

18. D-mannose transport via PEP:Pyr PTS
   Phosphoenolpyruvate [cytosol] + D-Mannose [extracellular space] <=> Pyruvate [cytosol] + D-mannose-6-phosphate [cytosol]
   Genes: (kb|g.84.peg.924) and (kb|g.84.peg.787 or kb|g.84.peg.963) and (kb|g.84.peg.548)

19. sucrose transport via PEP:Pyr PTS
   Phosphoenolpyruvate [cytosol] + Sucrose [extracellular space] <=> Pyruvate [cytosol] + 6-Phosphosucrose [cytosol]
   Genes: (kb|g.84.peg.924) and (kb|g.84.peg.548) and (kb|g.84.peg.1178) and (kb|g.84.peg.1178)

20. maltose transport via PEP:Pyr PTS
   Phosphoenolpyruvate [cytosol] + Maltose [extracellular space] <=> Pyruvate [cytosol] + maltose-6-phosphate [cytosol]
   Genes: (kb|g.84.peg.924) and (kb|g.84.peg.548) and (kb|g.84.peg.1213) and (kb|g.84.peg.1213)

21. arbutin transport via PEP:Pyr PTS
   Phosphoenolpyruvate [cytosol] + Ursin [extracellular space] <=> Pyruvate [cytosol] + Arbutin-6P [cytosol]
   Genes: (kb|g.84.peg.924) and (kb|g.84.peg.548) and (kb|g.84.peg.1005)

22. Orthophosphate-ABC transport, EC 3.6.3.27, 3.A.1.7.-, 7.3.2.1
   ATP [cytosol] + H2O [cytosol] + Phosphate [extracellular space] <=> H+ [cytosol] + ADP [cytosol] + 2 Phosphate [cytosol]
   Genes: (kb|g.84.peg.1086 or kb|g.84.peg.820 or kb|g.84.peg.353 or kb|g.84.peg.1377) and (kb|g.84.peg.928 or kb|g.84.peg.1171) and (kb|g.84.peg.789 or kb|g.84.peg.1755) and (kb|g.84.peg.80 or kb|g.84.peg.202 or kb|g.84.peg.1734)

23. betaine (glycine betaine) transport in/out via proton symport, EC 2.A.1.6.-
   H+ [extracellular space] + BET [extracellular space] <=> H+ [cytosol] + BET [cytosol]
   Genes: kb|g.84.peg.991

24. Gly-Try ABC transporters, EC 3.A.1.5.-
   ATP [cytosol] + H2O [cytosol] + Gly-Tyr [extracellular space] => ADP [cytosol] + Phosphate [cytosol] + Gly-Tyr [cytosol]
   Genes: ((kb|g.84.peg.684 or kb|g.84.peg.2179)) or ((kb|g.84.peg.2136 or kb|g.84.peg.457 or kb|g.84.peg.2151 or kb|g.84.peg.126 or kb|g.84.peg.2143 or kb|g.84.peg.2103 or kb|g.84.peg.142 or kb|g.84.peg.334 or kb|g.84.peg.255)) or ((kb|g.84.peg.2243 or kb|g.84.peg.602)) or ((kb|g.84.peg.2083 or kb|g.84.peg.855))

25. Spermidine-ABC transport, EC 3.6.3.31
   ATP [cytosol] + H2O [cytosol] + Spermidine [extracellular space] => H+ [cytosol] + ADP [cytosol] + Phosphate [cytosol] + Spermidine [cytosol]
   Genes: (kb|g.84.peg.648) and (kb|g.84.peg.921) and (kb|g.84.peg.832) and (kb|g.84.peg.240)

26. D-serine transport in/out via proton symport, EC 2.A.3.1.-
   H+ [extracellular space] + D-Serine [extracellular space] <=> H+ [cytosol] + D-Serine [cytosol]
   Genes: kb|g.84.peg.2223 or kb|g.84.peg.385 or kb|g.84.peg.414 or kb|g.84.peg.1522

27. sn-Glycerol ABC transport, EC 3.6.3.20, 7.6.2.j
   ATP [cytosol] + H2O [cytosol] + Glycerol-3-phosphate [extracellular space] => H+ [cytosol] + ADP [cytosol] + Phosphate [cytosol] + Glycerol-3-phosphate [cytosol]
   Genes: ((kb|g.84.peg.2147)) or ((kb|g.84.peg.2184)) or ((kb|g.84.peg.2229))

28. L-lysine reversible transport via proton symport
   H+ [extracellular space] + L-Lysine [extracellular space] <=> H+ [cytosol] + L-Lysine [cytosol]
   Genes: kb|g.84.peg.845

29. potassium transport out via proton antiport, EC 2.A.37.-.-
   H+ [extracellular space] + K+ [cytosol] <=> H+ [cytosol] + K+ [extracellular space]
   Genes: ((kb|g.84.peg.1402 or kb|g.84.peg.342)) or ((kb|g.84.peg.1462 or kb|g.84.peg.850))

30. Dipeptide transport via ABC system (cgly), EC 3.6.3.23, 3.A.1.5.-
   ATP [cytosol] + H2O [cytosol] + Cys-Gly [extracellular space] => H+ [cytosol] + ADP [cytosol] + Phosphate [cytosol] + Cys-Gly [cytosol]
   Genes: ((kb|g.84.peg.684 or kb|g.84.peg.2179)) or ((kb|g.84.peg.2136 or kb|g.84.peg.457 or kb|g.84.peg.2151 or kb|g.84.peg.126 or kb|g.84.peg.2143 or kb|g.84.peg.2103 or kb|g.84.peg.142 or kb|g.84.peg.334 or kb|g.84.peg.255)) or ((kb|g.84.peg.2243 or kb|g.84.peg.602)) or ((kb|g.84.peg.2083 or kb|g.84.peg.855))

31. Dipeptide transport via ABC system (ala-glu), EC 3.A.1.5.-
   ATP [cytosol] + H2O [cytosol] + ala-L-glu-L [extracellular space] => H+ [cytosol] + ADP [cytosol] + Phosphate [cytosol] + ala-L-glu-L [cytosol]
   Genes: ((kb|g.84.peg.684 or kb|g.84.peg.2179)) or ((kb|g.84.peg.2136 or kb|g.84.peg.457 or kb|g.84.peg.2151 or kb|g.84.peg.126 or kb|g.84.peg.2143 or kb|g.84.peg.2103 or kb|g.84.peg.142 or kb|g.84.peg.334 or kb|g.84.peg.255)) or ((kb|g.84.peg.2243 or kb|g.84.peg.602)) or ((kb|g.84.peg.2083 or kb|g.84.peg.855))

32. L-Methionine ABC transport, EC 3.6.3.22
   ATP [cytosol] + H2O [cytosol] + L-Methionine [extracellular space] => H+ [cytosol] + ADP [cytosol] + L-Methionine [cytosol] + Phosphate [cytosol]
   Genes: (kb|g.84.peg.2119 or kb|g.84.peg.526) and (kb|g.84.peg.111 or kb|g.84.peg.2178)

33. Xanthine ion-coupled transport, EC 2.A.40.-.-
   H+ [extracellular space] + XAN [extracellular space] <=> H+ [cytosol] + XAN [cytosol]
   Genes: kb|g.84.peg.1743

34. Dipeptide transport via ABC system (gly-asp), EC 3.6.3.23
   ATP [cytosol] + H2O [cytosol] + gly-asp-L [extracellular space] => H+ [cytosol] + ADP [cytosol] + Phosphate [cytosol] + gly-asp-L [cytosol]
   Genes: ((kb|g.84.peg.684 or kb|g.84.peg.2179)) or ((kb|g.84.peg.2136 or kb|g.84.peg.457 or kb|g.84.peg.2151 or kb|g.84.peg.126 or kb|g.84.peg.2143 or kb|g.84.peg.2103 or kb|g.84.peg.142 or kb|g.84.peg.334 or kb|g.84.peg.255)) or ((kb|g.84.peg.2243 or kb|g.84.peg.602)) or ((kb|g.84.peg.2083 or kb|g.84.peg.855))

35. glycine transport in/out via proton symport, EC 2.A.3.1.-
   H+ [extracellular space] + Glycine [extracellular space] <=> H+ [cytosol] + Glycine [cytosol]
   Genes: kb|g.84.peg.2223 or kb|g.84.peg.385 or kb|g.84.peg.414 or kb|g.84.peg.1522

36. Dipeptide transport via ABC system (ala-his), EC 3.6.3.23, 3.A.1.5.-
   ATP [cytosol] + H2O [cytosol] + Ala-His [extracellular space] => H+ [cytosol] + ADP [cytosol] + Phosphate [cytosol] + Ala-His [cytosol]
   Genes: ((kb|g.84.peg.684 or kb|g.84.peg.2179)) or ((kb|g.84.peg.2136 or kb|g.84.peg.457 or kb|g.84.peg.2151 or kb|g.84.peg.126 or kb|g.84.peg.2143 or kb|g.84.peg.2103 or kb|g.84.peg.142 or kb|g.84.peg.334 or kb|g.84.peg.255)) or ((kb|g.84.peg.2243 or kb|g.84.peg.602)) or ((kb|g.84.peg.2083 or kb|g.84.peg.855))

37. Gly-Leu ABC transporters, EC 3.A.1.5.-
   ATP [cytosol] + H2O [cytosol] + Gly-Leu [extracellular space] => ADP [cytosol] + Phosphate [cytosol] + Gly-Leu [cytosol]
   Genes: ((kb|g.84.peg.684 or kb|g.84.peg.2179)) or ((kb|g.84.peg.2136 or kb|g.84.peg.457 or kb|g.84.peg.2151 or kb|g.84.peg.126 or kb|g.84.peg.2143 or kb|g.84.peg.2103 or kb|g.84.peg.142 or kb|g.84.peg.334 or kb|g.84.peg.255)) or ((kb|g.84.peg.2243 or kb|g.84.peg.602)) or ((kb|g.84.peg.2083 or kb|g.84.peg.855))

38. Dipeptide transport via ABC system (ala-asp), EC 3.6.3.23, 3.A.1.5.-
   ATP [cytosol] + H2O [cytosol] + ala-L-asp-L [extracellular space] => H+ [cytosol] + ADP [cytosol] + Phosphate [cytosol] + ala-L-asp-L [cytosol]
   Genes: ((kb|g.84.peg.684 or kb|g.84.peg.2179)) or ((kb|g.84.peg.2136 or kb|g.84.peg.457 or kb|g.84.peg.2151 or kb|g.84.peg.126 or kb|g.84.peg.2143 or kb|g.84.peg.2103 or kb|g.84.peg.142 or kb|g.84.peg.334 or kb|g.84.peg.255)) or ((kb|g.84.peg.2243 or kb|g.84.peg.602)) or ((kb|g.84.peg.2083 or kb|g.84.peg.855))

39. maltohexaose transport via ABC system
   ATP [cytosol] + H2O [cytosol] + Maltohexaose [extracellular space] => H+ [cytosol] + ADP [cytosol] + Phosphate [cytosol] + Maltohexaose [cytosol]
   Genes: ((kb|g.84.peg.1889)) or ((kb|g.84.peg.1785)) or ((kb|g.84.peg.1119))

40. Dipeptide transport via ABC system (ala-gln), EC 3.6.3.23, 3.A.1.5.-
   ATP [cytosol] + H2O [cytosol] + Ala-Gln [extracellular space] => H+ [cytosol] + ADP [cytosol] + Phosphate [cytosol] + Ala-Gln [cytosol]
   Genes: ((kb|g.84.peg.684 or kb|g.84.peg.2179)) or ((kb|g.84.peg.2136 or kb|g.84.peg.457 or kb|g.84.peg.2151 or kb|g.84.peg.126 or kb|g.84.peg.2143 or kb|g.84.peg.2103 or kb|g.84.peg.142 or kb|g.84.peg.334 or kb|g.84.peg.255)) or ((kb|g.84.peg.2243 or kb|g.84.peg.602)) or ((kb|g.84.peg.2083 or kb|g.84.peg.855))

41. L-Isoleucine-ABC transport, EC 3.6.3.22
   ATP [cytosol] + H2O [cytosol] + L-Isoleucine [extracellular space] => H+ [cytosol] + ADP [cytosol] + Phosphate [cytosol] + L-Isoleucine [cytosol]
   Genes: ((kb|g.84.peg.27 or kb|g.84.peg.1466)) or ((kb|g.84.peg.860)) or ((kb|g.84.peg.984)) or ((kb|g.84.peg.995)) or ((kb|g.84.peg.151))

42. Branched chain amino acid:H+ symporter (Isoleucine)
   H+ [extracellular space] + L-Isoleucine [extracellular space] <=> H+ [cytosol] + L-Isoleucine [cytosol]
   Genes: kb|g.84.peg.830

43. D-Glucose-ABC transport, EC 7.5.2.-
   ATP [cytosol] + H2O [cytosol] + D-Glucose [extracellular space] => H+ [cytosol] + ADP [cytosol] + Phosphate [cytosol] + D-Glucose [cytosol]
   Genes: kb|g.84.peg.2125

44. Ammonia transport via diffusion
   NH3 [extracellular space] <=> NH3 [cytosol]
   Genes: kb|g.84.peg.2067 or kb|g.84.peg.1939

45. L-Arabinose-ABC transport
   ATP [cytosol] + H2O [cytosol] + L-Arabinose [extracellular space] => H+ [cytosol] + ADP [cytosol] + Phosphate [cytosol] + L-Arabinose [cytosol]
   Genes: kb|g.84.peg.2125

46. L-Leucine-ABC transport, EC 3.6.3.22
   ATP [cytosol] + H2O [cytosol] + L-Leucine [extracellular space] => H+ [cytosol] + ADP [cytosol] + Phosphate [cytosol] + L-Leucine [cytosol]
   Genes: ((kb|g.84.peg.27 or kb|g.84.peg.1466)) or ((kb|g.84.peg.860)) or ((kb|g.84.peg.984)) or ((kb|g.84.peg.995)) or ((kb|g.84.peg.151))

47. Branched chain amino acid:H+ symporter (Leucine)
   H+ [extracellular space] + L-Leucine [extracellular space] <=> H+ [cytosol] + L-Leucine [cytosol]
   Genes: kb|g.84.peg.830

48. Hypoxanthine ion-coupled transport
   H+ [extracellular space] + HYXN [extracellular space] <=> H+ [cytosol] + HYXN [cytosol]
   Genes: kb|g.84.peg.649

49. arsenobetaine transport in via proton symport
   H+ [extracellular space] + ARSENOBETAINE [extracellular space] <=> H+ [cytosol] + ARSENOBETAINE [cytosol]
   Genes: kb|g.84.peg.991

50. SERt2, EC 2.A.42.-.-
   H+ [extracellular space] + L-Serine [extracellular space] <=> H+ [cytosol] + L-Serine [cytosol]
   Genes: kb|g.84.peg.2223 or kb|g.84.peg.385 or kb|g.84.peg.414 or kb|g.84.peg.1522

51. iron (II) transport via ABC system
   ATP [cytosol] + H2O [cytosol] + Fe2+ [extracellular space] => H+ [cytosol] + ADP [cytosol] + Phosphate [cytosol] + Fe2+ [cytosol]
   Genes: kb|g.84.peg.844

52. chlorideion transport out via diffusion
   Cl- [extracellular space] <=> Cl- [cytosol]
   Genes: unknown gene

53. Biotin ABC transporter
   ATP [cytosol] + H2O [cytosol] + BIOT [extracellular space] => H+ [cytosol] + ADP [cytosol] + Phosphate [cytosol] + BIOT [cytosol]
   Genes: kb|g.84.peg.746

54. Dipeptide transport via ABC system (gly-glu)
   ATP [cytosol] + H2O [cytosol] + gly-glu-L [extracellular space] => H+ [cytosol] + ADP [cytosol] + Phosphate [cytosol] + gly-glu-L [cytosol]
   Genes: ((kb|g.84.peg.684 or kb|g.84.peg.2179)) or ((kb|g.84.peg.2136 or kb|g.84.peg.457 or kb|g.84.peg.2151 or kb|g.84.peg.126 or kb|g.84.peg.2143 or kb|g.84.peg.2103 or kb|g.84.peg.142 or kb|g.84.peg.334 or kb|g.84.peg.255)) or ((kb|g.84.peg.2243 or kb|g.84.peg.602)) or ((kb|g.84.peg.2083 or kb|g.84.peg.855))

55. manganese transport in via proton symport, EC 2.A.55.-.-
   H+ [extracellular space] + Mn2+ [extracellular space] => H+ [cytosol] + Mn2+ [cytosol]
   Genes: kb|g.84.peg.1620

56. Zinc-ABC transport, EC 3.A.1.15.-, 7.2.2.s
   ATP [cytosol] + H2O [cytosol] + Zn2+ [extracellular space] => H+ [cytosol] + ADP [cytosol] + Phosphate [cytosol] + Zn2+ [cytosol]
   Genes: kb|g.84.peg.1104

57. Potassium uptake, EC 1.A.1.-.-
   K+ [extracellular space] <=> K+ [cytosol]
   Genes: kb|g.84.peg.849

58. Dipeptide transport via ABC system (gly-gln), EC 3.6.3.23, 3.A.1.5.-
   ATP [cytosol] + H2O [cytosol] + Gly-Gln [extracellular space] => H+ [cytosol] + ADP [cytosol] + Phosphate [cytosol] + Gly-Gln [cytosol]
   Genes: ((kb|g.84.peg.684 or kb|g.84.peg.2179)) or ((kb|g.84.peg.2136 or kb|g.84.peg.457 or kb|g.84.peg.2151 or kb|g.84.peg.126 or kb|g.84.peg.2143 or kb|g.84.peg.2103 or kb|g.84.peg.142 or kb|g.84.peg.334 or kb|g.84.peg.255)) or ((kb|g.84.peg.2243 or kb|g.84.peg.602)) or ((kb|g.84.peg.2083 or kb|g.84.peg.855))

59. Dipeptide transport via ABC system (gly-asn), EC 3.A.1.5.-
   ATP [cytosol] + H2O [cytosol] + gly-asn-L [extracellular space] => H+ [cytosol] + ADP [cytosol] + Phosphate [cytosol] + gly-asn-L [cytosol]
   Genes: ((kb|g.84.peg.684 or kb|g.84.peg.2179)) or ((kb|g.84.peg.2136 or kb|g.84.peg.457 or kb|g.84.peg.2151 or kb|g.84.peg.126 or kb|g.84.peg.2143 or kb|g.84.peg.2103 or kb|g.84.peg.142 or kb|g.84.peg.334 or kb|g.84.peg.255)) or ((kb|g.84.peg.2243 or kb|g.84.peg.602)) or ((kb|g.84.peg.2083 or kb|g.84.peg.855))

60. cadmium transport out via ABC system, EC 3.6.3.3, 3.6.3.46, 3.A.3.-.-
   ATP [cytosol] + H2O [cytosol] + Cd2+ [cytosol] => H+ [cytosol] + ADP [cytosol] + Phosphate [cytosol] + Cd2+ [extracellular space]
   Genes: kb|g.84.peg.445 or kb|g.84.peg.807 or kb|g.84.peg.1083

61. Maltotriose transport via ABC system, EC 3.6.3.18
   ATP [cytosol] + H2O [cytosol] + Amylotriose [extracellular space] => H+ [cytosol] + ADP [cytosol] + Phosphate [cytosol] + Amylotriose [cytosol]
   Genes: (kb|g.84.peg.1785) and (kb|g.84.peg.1889) and (kb|g.84.peg.1119)

62. L-methionine S-oxide transport via ABC system
   ATP [cytosol] + H2O [cytosol] + L-Methionine S-oxide [extracellular space] => H+ [cytosol] + ADP [cytosol] + Phosphate [cytosol] + L-Methionine S-oxide [cytosol]
   Genes: (kb|g.84.peg.2119 or kb|g.84.peg.526) and (kb|g.84.peg.111 or kb|g.84.peg.2178)

63. Mercury (Hg+2) ABC transporter
   ATP [cytosol] + H2O [cytosol] + Hg2+ [cytosol] => H+ [cytosol] + ADP [cytosol] + Phosphate [cytosol] + Hg2+ [extracellular space]
   Genes: kb|g.84.peg.445 or kb|g.84.peg.807 or kb|g.84.peg.1083

64. sulfate transport in via proton symport, EC 2.A.53.-.-
   H+ [extracellular space] + Sulfate [extracellular space] <=> H+ [cytosol] + Sulfate [cytosol]
   Genes: unknown gene

65. Dipeptide transport via ABC system (ala-gly), EC 3.6.3.23, 3.A.1.5.-
   ATP [cytosol] + H2O [cytosol] + L-alanylglycine [extracellular space] => H+ [cytosol] + ADP [cytosol] + Phosphate [cytosol] + L-alanylglycine [cytosol]
   Genes: ((kb|g.84.peg.684 or kb|g.84.peg.2179)) or ((kb|g.84.peg.2136 or kb|g.84.peg.457 or kb|g.84.peg.2151 or kb|g.84.peg.126 or kb|g.84.peg.2143 or kb|g.84.peg.2103 or kb|g.84.peg.142 or kb|g.84.peg.334 or kb|g.84.peg.255)) or ((kb|g.84.peg.2243 or kb|g.84.peg.602)) or ((kb|g.84.peg.2083 or kb|g.84.peg.855))

66. Dipeptide transport via ABC system (gly-met), EC 3.6.3.23, 3.A.1.5.-
   ATP [cytosol] + H2O [cytosol] + Gly-Met [extracellular space] => H+ [cytosol] + ADP [cytosol] + Phosphate [cytosol] + Gly-Met [cytosol]
   Genes: ((kb|g.84.peg.684 or kb|g.84.peg.2179)) or ((kb|g.84.peg.2136 or kb|g.84.peg.457 or kb|g.84.peg.2151 or kb|g.84.peg.126 or kb|g.84.peg.2143 or kb|g.84.peg.2103 or kb|g.84.peg.142 or kb|g.84.peg.334 or kb|g.84.peg.255)) or ((kb|g.84.peg.2243 or kb|g.84.peg.602)) or ((kb|g.84.peg.2083 or kb|g.84.peg.855))

67. Lead (Pb+2) ABC transporter
   ATP [cytosol] + H2O [cytosol] + Pb [cytosol] => H+ [cytosol] + ADP [cytosol] + Phosphate [cytosol] + Pb [extracellular space]
   Genes: kb|g.84.peg.445 or kb|g.84.peg.807 or kb|g.84.peg.1083

68. D-alanine transport in via proton symport, EC 2.A.3.1.-
   H+ [extracellular space] + D-Alanine [extracellular space] <=> H+ [cytosol] + D-Alanine [cytosol]
   Genes: ((kb|g.84.peg.2223 or kb|g.84.peg.385 or kb|g.84.peg.414 or kb|g.84.peg.1522)) or ((kb|g.84.peg.2223 or kb|g.84.peg.385 or kb|g.84.peg.414 or kb|g.84.peg.1522))

69. Maltose-ABC transport, EC 3.6.3.18, 3.6.3.19, 3.A.1.1.-
   ATP [cytosol] + H2O [cytosol] + Maltose [extracellular space] => H+ [cytosol] + ADP [cytosol] + Phosphate [cytosol] + Maltose [cytosol]
   Genes: ((kb|g.84.peg.1785) and (kb|g.84.peg.1889) and (kb|g.84.peg.1119)) or ((kb|g.84.peg.2125))

70. Gly-Phe ABC transporters, EC 3.A.1.5.-
   ATP [cytosol] + H2O [cytosol] + Gly-Phe [extracellular space] => ADP [cytosol] + Phosphate [cytosol] + Gly-Phe [cytosol]
   Genes: ((kb|g.84.peg.684 or kb|g.84.peg.2179)) or ((kb|g.84.peg.2136 or kb|g.84.peg.457 or kb|g.84.peg.2151 or kb|g.84.peg.126 or kb|g.84.peg.2143 or kb|g.84.peg.2103 or kb|g.84.peg.142 or kb|g.84.peg.334 or kb|g.84.peg.255)) or ((kb|g.84.peg.2243 or kb|g.84.peg.602)) or ((kb|g.84.peg.2083 or kb|g.84.peg.855))

71. Thiamin-ABC transport, EC 7.6.2.p
   ATP [cytosol] + H2O [cytosol] + Thiamin [extracellular space] => H+ [cytosol] + ADP [cytosol] + Phosphate [cytosol] + Thiamin [cytosol]
   Genes: kb|g.84.peg.2186

72. Urea transport via facilitate diffusion
   Urea [extracellular space] <=> Urea [cytosol]
   Genes: kb|g.84.peg.2086

73. Putrescine-ABC transport, EC 3.6.3.31
   ATP [cytosol] + H2O [cytosol] + Putrescine [extracellular space] => H+ [cytosol] + ADP [cytosol] + Phosphate [cytosol] + Putrescine [cytosol]
   Genes: (kb|g.84.peg.648) and (kb|g.84.peg.921) and (kb|g.84.peg.832) and (kb|g.84.peg.240)

74. Dipeptide transport via ABC system (ala-thr), EC 3.A.1.5.-
   ATP [cytosol] + H2O [cytosol] + ala-L-Thr-L [extracellular space] => H+ [cytosol] + ADP [cytosol] + ala-L-Thr-L [cytosol] + Phosphate [cytosol]
   Genes: ((kb|g.84.peg.684 or kb|g.84.peg.2179)) or ((kb|g.84.peg.2136 or kb|g.84.peg.457 or kb|g.84.peg.2151 or kb|g.84.peg.126 or kb|g.84.peg.2143 or kb|g.84.peg.2103 or kb|g.84.peg.142 or kb|g.84.peg.334 or kb|g.84.peg.255)) or ((kb|g.84.peg.2243 or kb|g.84.peg.602)) or ((kb|g.84.peg.2083 or kb|g.84.peg.855))

75. D-Methionine-ABC transport, EC 7.4.2.j
   ATP [cytosol] + H2O [cytosol] + D-Methionine [extracellular space] => H+ [cytosol] + ADP [cytosol] + Phosphate [cytosol] + D-Methionine [cytosol]
   Genes: (kb|g.84.peg.2119 or kb|g.84.peg.526) and (kb|g.84.peg.111 or kb|g.84.peg.2178)

76. Dipeptide transport via ABC system (gly-pro-L), EC 3.A.1.5.-
   ATP [cytosol] + H2O [cytosol] + gly-pro-L [extracellular space] => H+ [cytosol] + ADP [cytosol] + Phosphate [cytosol] + gly-pro-L [cytosol]
   Genes: ((kb|g.84.peg.684 or kb|g.84.peg.2179)) or ((kb|g.84.peg.2136 or kb|g.84.peg.457 or kb|g.84.peg.2151 or kb|g.84.peg.126 or kb|g.84.peg.2143 or kb|g.84.peg.2103 or kb|g.84.peg.142 or kb|g.84.peg.334 or kb|g.84.peg.255)) or ((kb|g.84.peg.2243 or kb|g.84.peg.602)) or ((kb|g.84.peg.2083 or kb|g.84.peg.855))

77. riboflavin transport in/out via proton symport
   H+ [extracellular space] + Riboflavin [extracellular space] <=> H+ [cytosol] + Riboflavin [cytosol]
   Genes: kb|g.84.peg.1561

78. Fe3+-ABC transport, EC 3.6.3.30, 7.2.2.e
   ATP [cytosol] + H2O [cytosol] + fe3 [extracellular space] => H+ [cytosol] + ADP [cytosol] + Phosphate [cytosol] + fe3 [cytosol]
   Genes: unknown gene

79. H2Ot5
   H2O [cytosol] => H2O [extracellular space]
   Genes: unknown gene

80. CO2 transport via diffusion
   CO2 [extracellular space] <=> CO2 [cytosol]
   Genes: unknown gene

81. O2 transport via diffusion
   O2 [extracellular space] <=> O2 [cytosol]
   Genes: unknown gene

82. ARGt2
   H+ [extracellular space] + L-Arginine [extracellular space] => H+ [cytosol] + L-Arginine [cytosol]
   Genes: unknown gene

83. PHEt6, EC 2.A.3.1.-
   H+ [extracellular space] + L-Phenylalanine [extracellular space] => H+ [cytosol] + L-Phenylalanine [cytosol]
   Genes: unknown gene

84. HISt2
   H+ [extracellular space] + L-Histidine [extracellular space] => H+ [cytosol] + L-Histidine [cytosol]
   Genes: unknown gene

85. TYRt6, EC 2.A.3.1.-
   H+ [extracellular space] + L-Tyrosine [extracellular space] => H+ [cytosol] + L-Tyrosine [cytosol]
   Genes: unknown gene

86. cytochrome-c peroxidase, EC 1.11.1.5
   2 Cytochrome c3+ [cytosol] + 2 H2O [extracellular space] => 2 H+ [extracellular space] + 2 Cytochrome c2+ [cytosol] + H2O2 [extracellular space]
   Genes: unknown gene

87. calcium transport in/out via proton antiporter, EC 2.A.19.-.-
   H+ [cytosol] + Ca2+ [extracellular space] => H+ [extracellular space] + Ca2+ [cytosol]
   Genes: unknown gene

88. cobalt transport in/out via permease (no H+)
   Co2+ [extracellular space] => Co2+ [cytosol]
   Genes: unknown gene

89. Octadecanoate transport via proton symport
   H+ [extracellular space] + ocdca [extracellular space] => H+ [cytosol] + ocdca [cytosol]
   Genes: unknown gene

90. Lactose transport via proton symport
   H+ [extracellular space] + LACT [extracellular space] => H+ [cytosol] + LACT [cytosol]
   Genes: unknown gene

91. H2CO3 transport
   H2CO3 [cytosol] => H2CO3 [extracellular space]
   Genes: unknown gene

92. L-tryptophan transport in via proton symport, EC 2.A.3.1.-
   H+ [extracellular space] + L-Tryptophan [extracellular space] => H+ [cytosol] + L-Tryptophan [cytosol]
   Genes: unknown gene

93. Sodium-alaninie symporter
   Na+ [extracellular space] + L-Alanine [extracellular space] => L-Alanine [cytosol] + Na+ [cytosol]
   Genes: unknown gene

94. EX_pro_L_e
   L-Proline [extracellular space] => L-Proline [cytosol]
   Genes: unknown gene

95. bicarbonate transport (Na/HCO3 cotransport)
   H2CO3 [cytosol] + Na+ [cytosol] => H2CO3 [extracellular space] + Na+ [extracellular space]
   Genes: unknown gene

96. EX_cys_L_e
   L-Cysteine [extracellular space] => L-Cysteine [cytosol]
   Genes: unknown gene

97. magnesium transport in/out via permease (no H+), EC 1.A.35.-.-
   Mg [cytosol] <=> Mg [extracellular space]
   Genes: kb|g.84.peg.1773

98. magnesium transport via ABC system, EC 3.6.3.2, 7.2.2.m
   ATP [cytosol] + H2O [cytosol] + Mg [extracellular space] => H+ [cytosol] + ADP [cytosol] + Phosphate [cytosol] + Mg [cytosol]
   Genes: unknown gene

99. Copper transport via ABC system
   ATP [cytosol] + H2O [cytosol] + Cu2+ [extracellular space] => H+ [cytosol] + ADP [cytosol] + Phosphate [cytosol] + Cu2+ [cytosol]
   Genes: kb|g.84.peg.445 or kb|g.84.peg.807 or kb|g.84.peg.1083

100. Copper export via ATPase, EC 3.6.3.-, 3.6.3.4, 3.A.3.-.-
   ATP [cytosol] + H2O [cytosol] + Cu2+ [cytosol] <=> H+ [cytosol] + ADP [cytosol] + Phosphate [cytosol] + Cu2+ [extracellular space]
   Genes: kb|g.84.peg.445 or kb|g.84.peg.807 or kb|g.84.peg.1083